Vitamin B6 metabolism in Mycobacterium abscessus M24
Subsystem of AGORA2 Mycobacterium abscessus M24, a genome-scale metabolic model of Mycobacterium abscessus M24, version 2.01. It holds 8 reactions and 13 genes.
Reactions are grouped by the subsystem they have in other AGORA2 strains.

- D-Erythrose 4-phosphate + H2O + NAD+ ⇌ 4-Phospho-D-erythronate + 2 H+ + NADH in the cytoplasm. Erythrose 4-phosphate dehydrogenase (EC 1.2.1.72), encoded by 1162284.3.2944.peg.
- 4-Phospho-D-erythronate + NAD+ ⇌ H+ + NADH + 2-Oxo-3-hydroxy-4-phosphobutanoate in the cytoplasm. Erythronate 4-phosphate (4per) dehydrogenase (EC 1.1.1.290), encoded by 1162284.3.1194_4.peg or 1162284.3.511_4.peg or 1162284.3.950_4.peg.
- L-glutamate + 2-Oxo-3-hydroxy-4-phosphobutanoate ⇌ 2-Oxoglutarate + O-Phospho-4-hydroxy-L-threonine in the cytoplasm. O-Phospho-4-hydroxy-L-threonine:2-oxoglutarate aminotransferase (EC 2.6.1.52), encoded by 1162284.3.3588.peg.
- H2O + O-Phospho-4-hydroxy-L-threonine → 4-Hydroxy-L-threonine + phosphate in the cytoplasm. 4-Hydroxy-L-threonine synthase (EC 4.2.3.1), encoded by UUG_RS07860.
- O2 + Pyridoxine 5-phosphate → Hydrogen peroxide + Pyridoxal 5-phosphate in the cytoplasm. Pyridoxine 5-Phosphate Oxidase (EC 1.4.3.5), encoded by 1162284.3.2612.peg or 1162284.3.3583.peg.
- NAD+ + Pyridoxine 5-phosphate → H+ + NADH + Pyridoxal 5-phosphate in the cytoplasm. pyridoxine 5-phosphate oxidase (anaerboic (EC 1.4.3.5), no gene assigned.
- Glyceraldehyde 3-phosphate + L-glutamine + D-ribulose 5-phosphate(2-) → L-glutamate + 3 H2O + H+ + phosphate + Pyridoxal 5-phosphate in the cytoplasm. Pyridoxine biosynthesis glutamine amidotransferase (EC 2.4.2.-), encoded by UUG_RS16990 or UUG_RS17000.
- H2O + O2 + Pyridoxamine 5-phosphate → Hydrogen peroxide + Ammonium + Pyridoxal 5-phosphate in the cytoplasm. Pyridoxamine 5-Phosphate Oxidase (EC 1.4.3.5), encoded by UUG_RS04865 or UUG_RS22480 or UUG_RS23160.